Nitrogen metabolism in Corynebacterium glutamicum ATCC 13032
Subsystem of eciCG875 (xueliang20/MPECMM), a genome-scale metabolic model of Corynebacterium glutamicum ATCC 13032. It holds 15 reactions.
The model file names no subsystems; reactions are grouped by the subsystem or pathway that their identifiers have in BiGG, VMH, KEGG or MetaCyc, so a group may be only a fragment of its pathway.

- H2O + CO2 → Carbonic acid in the cytosol. Carboxylic acid dissociation, no gene assigned.
- Nicotinamide adenine dinucleotide - reduced + 2 O2 + 2 Nitric oxide → H+ + Nicotinamide adenine dinucleotide + 2 Nitrate in the cytosol. Nitric oxide dioxygenase (EC 1.14.12.17), no gene assigned.
- Nicotinamide adenine dinucleotide phosphate - reduced + 2 O2 + 2 Nitric oxide → H+ + Nicotinamide adenine dinucleotide phosphate + 2 Nitrate in the cytosol. Nitric oxide dioxygenase (EC 1.14.12.17), no gene assigned.
- 4 H+ + 3 Nicotinamide adenine dinucleotide - reduced + Nitrite → H2O + 3 Nicotinamide adenine dinucleotide + Ammonium hydroxide in the cytosol. Nitrite reductase (NADH), no gene assigned.
- 4 H+ + 3 Nicotinamide adenine dinucleotide phosphate - reduced + Nitrite → H2O + 3 Nicotinamide adenine dinucleotide phosphate + Ammonium hydroxide in the cytosol. Nitrite reductase (NADPH) (EC 1.7.1.4), no gene assigned.
- H+ [cytosol] + Nicotinamide adenine dinucleotide - reduced [cytosol] + 2 Nitric oxide [cytosol] + 4.77516e-06 prot_Q8NM70 → H2O [cytosol] + Nicotinamide adenine dinucleotide [cytosol] + Nitrous oxide [cytosol]. NADH:flavorubredoxin oxidoreductase (EC 1.7.1.14), no gene assigned.
- Ubiquinol-8 [cytosol] + Nitrate [extracellular space] + 6.96464e-05 prot_Q8NR71 → Ubiquinone-8 [cytosol] + H2O [extracellular space] + Nitrite [extracellular space]. Nitrate reductase (Ubiquinol-8), no gene assigned.
- Menaquinol 8 [cytosol] + Nitrate [extracellular space] + 6.96464e-05 prot_Q8NR71 → Menaquinone 8 [cytosol] + H2O [extracellular space] + Nitrite [extracellular space]. Nitrate reductase (Menaquinol-8) (EC 1.7.99.4), no gene assigned.
- H+ [cytosol] + Nicotinamide adenine dinucleotide - reduced [cytosol] + 2 Nitric oxide [cytosol] + 4.77516e-06 prot_Q8NU47 → H2O [cytosol] + Nicotinamide adenine dinucleotide [cytosol] + Nitrous oxide [cytosol]. NADH:flavorubredoxin oxidoreductase (EC 1.7.1.14), no gene assigned.
- Ubiquinol-8 [cytosol] + Nitrate [extracellular space] + 6.96464e-05 prot_Q8NR70 → Ubiquinone-8 [cytosol] + H2O [extracellular space] + Nitrite [extracellular space]. Nitrate reductase (Ubiquinol-8), no gene assigned.
- Menaquinol 8 [cytosol] + Nitrate [extracellular space] + 6.96464e-05 prot_Q8NR70 → Menaquinone 8 [cytosol] + H2O [extracellular space] + Nitrite [extracellular space]. Nitrate reductase (Menaquinol-8) (EC 1.7.99.4), no gene assigned.
- Ubiquinol-8 [cytosol] + Nitrate [extracellular space] + 0.000116728 prot_Q8NR69 → Ubiquinone-8 [cytosol] + H2O [extracellular space] + Nitrite [extracellular space]. Nitrate reductase (Ubiquinol-8), no gene assigned.
- Menaquinol 8 [cytosol] + Nitrate [extracellular space] + 0.000116728 prot_Q8NR69 → Menaquinone 8 [cytosol] + H2O [extracellular space] + Nitrite [extracellular space]. Nitrate reductase (Menaquinol-8) (EC 1.7.99.4), no gene assigned.
- Ubiquinol-8 [cytosol] + Nitrate [extracellular space] + 0.000101349 prot_Q8NR68 → Ubiquinone-8 [cytosol] + H2O [extracellular space] + Nitrite [extracellular space]. Nitrate reductase (Ubiquinol-8), no gene assigned.
- Menaquinol 8 [cytosol] + Nitrate [extracellular space] + 0.000101349 prot_Q8NR68 → Menaquinone 8 [cytosol] + H2O [extracellular space] + Nitrite [extracellular space]. Nitrate reductase (Menaquinol-8) (EC 1.7.99.4), no gene assigned.